One subsystem of iML1515 merged with rp_004_0005 (brsynth/dAMN-main-release), a genome-scale metabolic model of Escherichia coli str. K-12 substr. MG1655: 8 reactions and 10 genes.
The model file names no subsystems; reactions are grouped by the subsystem or pathway that their identifiers have in BiGG, VMH, KEGG or MetaCyc, so a group may be only a fragment of its pathway.

1. Inorganic diphosphatase, EC 3.6.1.1
   H2O + Diphosphate => H+ + 2 Phosphate  (cytosol)
   Genes: umpG [b2744] or ppx [b2502] or ppa [b4226]

2. Isocitrate lyase, EC 4.1.3.1
   Isocitrate => Glyoxylate + Succinate  (cytosol)
   Genes: aceA [b4015]

3. Malate synthase, EC 2.3.3.9
   Acetyl-CoA + Glyoxylate + H2O => CoA + H+ + L-Malate  (cytosol)
   Genes: aceB [b4014] or glcB [b2976]

4. Malic enzyme (NAD), EC 1.1.1.38, 1.1.1.39
   L-Malate + NAD+ => CO2 + NADH + Pyruvate  (cytosol)
   Genes: maeA [b1479]

5. Malic enzyme (NADP), EC 1.1.1.40
   L-Malate + NADP+ => CO2 + NADPH + Pyruvate  (cytosol)
   Genes: maeB [b2463]

6. Inorganic triphosphatase, EC 3.6.1.25
   H2O + Inorganic triphosphate => H+ + Phosphate + Diphosphate  (cytosol)
   Genes: ppx [b2502] or umpG [b2744]

7. Phosphoenolpyruvate carboxykinase, EC 4.1.1.49
   ATP + Oxaloacetate => ADP + CO2 + Phosphoenolpyruvate  (cytosol)
   Genes: pck [b3403]

8. Phosphoenolpyruvate carboxylase, EC 4.1.1.31
   CO2 + H2O + Phosphoenolpyruvate => H+ + Oxaloacetate + Phosphate  (cytosol)
   Genes: ppc [b3956]

Subsystem: Anaplerotic Reactions